# De Novo Triacylglycerol Biosynthesis TG(19:0/a-21:0/i-15:0) (SMP0108984, PW110027)

Organism: Bos taurus
Category: Metabolic

## Summary
A triglyceride (TG, triacylglycerol, TAG, or triacylglyceride) is an ester derived from glycerol and three fatty acids. Triglycerides are the main constituents of body fat in humans and other animals, as well as vegetable fat. They are also present in the blood to enable the bidirectional transference of adipose fat and blood glucose from the liver, and are a major component of human skin oils (Wikipedia). De novo biosynthesis of triglycerides is also known as the phosphatidic acid pathway, and it is mainly associated with the liver and adipose tissue. All membrane-localized enzymes are coloured dark green in the image. First, dihydroxyacetone phosphate (or glycerone phosphate) from glycolysis is used by the cytosolic enzyme glycerol-3-phosphate dehydrogenase [NAD(+)] to synthesize sn-glycerol 3-phosphate. Second, the mitochondrial outer membrane enzyme glycerol-3-phosphate acyltransferase esterifies an acyl-group to the sn-1 position of sn-glycerol 3-phosphate to form 1-acyl-sn-glycerol 3-phosphate (lysophosphatidic acid or LPA). The next three steps are localized to the endoplasmic reticulum membrane. The enzyme 1-acyl-sn-glycerol-3-phosphate acyltransferase converts LPA into phosphatidic acid (1,2-diacyl-sn-glycerol 3-phosphate) by esterifying an acyl-group to the sn-2 position of the glycerol backbone. Next, magnesium-dependent phosphatidate phosphatase catalyzes the conversion of phosphatidic acid into diacylglycerol. Last, the enzyme diacylglycerol O-acyltransferase synthesizes triacylglycerol from diacylglycerol and a fatty acyl-CoA.

## Proteins
Glycerol-3-phosphate dehydrogenase [NAD(+)], cytoplasmic (GPD1, Q5EA88); Dihydroxyacetone phosphate acyltransferase (GNPAT, A4IF87); Lipin 1 (LPIN1, E1BPE8); Diacylglycerol O-acyltransferase 1 (DGAT1, Q8MK44); 1-acyl-sn-glycerol-3-phosphate acyltransferase alpha (AGPAT1, Q95JH2)

## Metabolites
Anteisoheneicosanoyl-CoA; Coenzyme A; DG(19:0/a-21:0/0:0); Dihydroxyacetone phosphate; Glycerol 3-phosphate; Hydrogen Ion; Isopentadecanoyl-CoA; LPA(19:0/0:0); NAD; NADH; Nonadecanoyl-CoA; PA(19:0/a-21:0); Phosphate; TG(19:0/a-21:0/i-15:0); Water

## Reactions
1. NADH + Dihydroxyacetone phosphate + Hydrogen Ion => NAD + Glycerol 3-phosphate; catalysed by Glycerol-3-phosphate dehydrogenase [NAD(+)], cytoplasmic (GPD1)
2. Nonadecanoyl-CoA + Glycerol 3-phosphate => Coenzyme A + LPA(19:0/0:0); catalysed by Dihydroxyacetone phosphate acyltransferase (GNPAT)
3. Transport: LPA(19:0/0:0) [Mitochondrial Outer Membrane] => LPA(19:0/0:0) [Endoplasmic Reticulum Membrane]
4. Anteisoheneicosanoyl-CoA + LPA(19:0/0:0) => Coenzyme A + PA(19:0/a-21:0); catalysed by 1-acyl-sn-glycerol-3-phosphate acyltransferase alpha (AGPAT1)
5. Water + PA(19:0/a-21:0) => DG(19:0/a-21:0/0:0) + Phosphate; catalysed by Lipin 1 (LPIN1)
6. DG(19:0/a-21:0/0:0) + Isopentadecanoyl-CoA => Coenzyme A + TG(19:0/a-21:0/i-15:0); catalysed by Diacylglycerol O-acyltransferase 1 (DGAT1)

## Linked pathways
Glycolysis via Dihydroxyacetone phosphate